AGORA2 Salmonella enterica subsp enterica serovar Agona str 58 E 08: Butanoate metabolism
Organism: Salmonella enterica subsp enterica serovar Agona str 58 E 08
9 reactions and 10 genes.

1. (S)-3-Hydroxybutanoyl-coa[c] 3-epimerase (3HBCOAE), EC 5.1.2.3
   (S)-3-hydroxybutanoyl-CoA(4-) <-> (R)-3-hydroxybutanoyl-CoA(4-)  (cytosol)
   Genes: (SA58_RS09415 or SA58_RS25690) or (SA58_RS25690 or SA58_RS09415)
   MetaNetX MNXR6494

2. Acetyl-CoA:acetoacetyl-CoA transferase, reversible (ACACCTr), EC 2.8.3.8
   Acetoacetyl-CoA + Acetate <-> Acetoacetate + Acetyl-CoA  (cytosol)
   Genes: SA58_RS12300 and SA58_RS12300
   MetaNetX MNXR340

3. (R)-3-Hydroxybutanoate:NAD+ oxidoreductase (BDH), EC 1.1.1.30
   (R)-3-hydroxybutyrate + Nicotinamide adenine dinucleotide <-> Acetoacetate + proton + Nicotinamide adenine dinucleotide - reduced  (cytosol)
   Genes: SA58_RS08220
   MetaNetX MNXR943

4. Acetyl-CoA:butyrate-CoA transferase, reversible (BUTCTr), EC 2.8.3.8
   Acetate + Butanoyl-CoA <-> Acetyl-CoA + Butyrate  (cytosol)
   Genes: SA58_RS12300 and SA58_RS12300
   MetaNetX MNXR980

5. Glutaconyl-1-CoA carboxy-lyase (GLUTACCOACL)
   Glutaconoyl-CoA <-> crotonoyl-CoA(4-) + Carbon dioxide  (cytosol)
   Genes: WP_001180858.1

6. acyl-CoA dehydrogenase (butanoyl-CoA) (ACOAD1), EC 1.3.8.1
   crotonoyl-CoA(4-) + proton + Nicotinamide adenine dinucleotide - reduced <-> Butanoyl-CoA + Nicotinamide adenine dinucleotide  (cytosol)
   Genes: SA58_RS26500
   MetaNetX MNXR410

7. glutaryl-CoA dehydrogenase (GLUTCOADH2), EC 1.3.8.6
   Flavin adenine dinucleotide oxidized + glutaryl-CoA(5-) + proton -> crotonoyl-CoA(4-) + Carbon dioxide + Flavin adenine dinucleotide reduced  (cytosol)
   MetaNetX MNXR83034

8. succinate-semialdehyde dehydrogenase (NAD), reversible (SSALxr), EC 1.2.1.16, 1.2.1.24
   Water + Nicotinamide adenine dinucleotide + Succinic semialdehyde <-> 2 proton + Nicotinamide adenine dinucleotide - reduced + Succinate  (cytosol)
   Genes: (SA58_RS20710 or SA58_RS18730) or WP_000450729.1
   MetaNetX MNXR4909

9. succinate-semialdehyde dehydrogenase (NADP), reversible (SSALyr), EC 1.2.1.16
   Water + Nicotinamide adenine dinucleotide phosphate + Succinic semialdehyde <-> 2 proton + Nicotinamide adenine dinucleotide phosphate - reduced + Succinate  (cytosol)
   Genes: SA58_RS08830
   MetaNetX MNXR4910